A KEGG organism pathway
Organism: Bartonella sp. JB63 (Prokaryotes > Bacteria > Alphaproteobacteria > Bartonella)
The steps and any description are KEGG's general ones. This genome's genes are matched to them by orthology.

[Reaction sequence 1]
1) Pyruvate + Thiamin diphosphate => 2-(alpha-Hydroxyethyl)thiamine diphosphate. Pyruvate + Thiamin diphosphate <=> 2-(alpha-Hydroxyethyl)thiamine diphosphate + CO2 (R00014, EC 1.2.4.1). Catalysed by pyruvate dehydrogenase E1 component subunit alpha: BJB63x_004340; pyruvate dehydrogenase E1 component subunit beta: BJB63x_004360.
2) 2-(alpha-Hydroxyethyl)thiamine diphosphate + Enzyme N6-(lipoyl)lysine <=> [Dihydrolipoyllysine-residue acetyltransferase] S-acetyldihydrolipoyllysine + Thiamin diphosphate (R03270, EC 1.2.4.1). Catalysed by pyruvate dehydrogenase E1 component subunit alpha: BJB63x_004340; pyruvate dehydrogenase E1 component subunit beta: BJB63x_004360.
3) [Dihydrolipoyllysine-residue acetyltransferase] S-acetyldihydrolipoyllysine <=> Acetyl-CoA + Enzyme N6-(dihydrolipoyl)lysine. Acetyl-CoA + Enzyme N6-(dihydrolipoyl)lysine <=> CoA + [Dihydrolipoyllysine-residue acetyltransferase] S-acetyldihydrolipoyllysine (R02569, EC 2.3.1.12). Catalysed by pyruvate dehydrogenase E2 component (dihydrolipoyllysine-residue acetyltransferase): BJB63x_004370.
- Alternative to steps 1-3: Pyruvate => Acetyl-CoA. Pyruvate + CoA + NAD+ <=> Acetyl-CoA + CO2 + NADH + H+ (R00209, EC 1.2.1.104). Catalysed by pyruvate dehydrogenase E1 component subunit alpha: BJB63x_004340; pyruvate dehydrogenase E1 component subunit beta: BJB63x_004360; dihydrolipoyl dehydrogenase: BJB63x_004380, BJB63x_011850; pyruvate dehydrogenase E2 component (dihydrolipoyllysine-residue acetyltransferase): BJB63x_004370.
4) Enzyme N6-(dihydrolipoyl)lysine <=> Enzyme N6-(lipoyl)lysine. Enzyme N6-(dihydrolipoyl)lysine + NAD+ <=> Enzyme N6-(lipoyl)lysine + NADH + H+ (R07618, EC 1.8.1.4). Catalysed by dihydrolipoyl dehydrogenase: BJB63x_004380, BJB63x_011850.

[Reaction sequence 2]
1) (S)-Malate <=> Pyruvate + CO2. (S)-Malate + NADP+ <=> Pyruvate + CO2 + NADPH + H+ (R00216, EC 1.1.1.40). Catalysed by malate dehydrogenase (oxaloacetate-decarboxylating)(NADP+): BJB63x_006800, BJB63x_012930.
2) Pyruvate <=> Phosphoenolpyruvate. ATP + Pyruvate + Orthophosphate <=> AMP + Phosphoenolpyruvate + Diphosphate (R00206, EC 2.7.9.1). Catalysed by pyruvate, orthophosphate dikinase: BJB63x_002270.

[Further reactions]
- Oxaloacetate <=> (S)-Malate. (S)-Malate + NAD+ <=> Oxaloacetate + NADH + H+ (R00342, EC 1.1.1.37). Catalysed by malate dehydrogenase: BJB63x_011900.
- Acetyl-CoA => Malonyl-CoA. ATP + Acetyl-CoA + HCO3- <=> ADP + Orthophosphate + Malonyl-CoA (R00742, EC 6.4.1.2). Catalysed by acetyl-CoA carboxylase, biotin carboxylase subunit: BJB63x_006500; acetyl-CoA carboxylase carboxyl transferase subunit alpha: BJB63x_011780; acetyl-CoA carboxylase carboxyl transferase subunit beta: BJB63x_012330; acetyl-CoA carboxylase biotin carboxyl carrier protein: BJB63x_006510.
- (S)-Malate <=> Fumarate. (S)-Malate <=> Fumarate + H2O (R01082, EC 4.2.1.2). Catalysed by fumarate hydratase, class II: BJB63x_009920.
- (S)-Lactate => Pyruvate. (S)-Lactate + 2 Ferricytochrome c <=> Pyruvate + 2 Ferrocytochrome c + 2 H+ (R00196, EC 1.1.2.3). Catalysed by L-lactate dehydrogenase (cytochrome): BJB63x_000860.
- Acetaldehyde <=> Acetate. Acetaldehyde + NAD+ + H2O <=> Acetate + NADH + H+ (R00710, EC 1.2.1.3). Catalysed by aldehyde dehydrogenase (NAD+): BJB63x_000990.
- (R)-S-Lactoylglutathione => (R)-Lactate. (R)-S-Lactoylglutathione + H2O <=> Glutathione + (R)-Lactate (R01736, EC 3.1.2.6). Catalysed by hydroxyacylglutathione hydrolase: BJB63x_001940, BJB63x_011970.

[Compounds on the reference map, across all species]
Pyruvate; Acetyl-CoA; Acetate; Oxaloacetate; Succinate; Formate; Thiamin diphosphate; Phosphoenolpyruvate; Malonyl-CoA; Acetaldehyde; Fumarate; (S)-Malate; (S)-Lactate; Acetyl phosphate; (R)-Lactate; Acetoacetyl-CoA; (S)-Lactaldehyde; Ethanol; Methylglyoxal; (R)-Lactaldehyde; (R)-2-Hydroxybutane-1,2,4-tricarboxylate; (R)-2-Ethylmalate; alpha-Isopropylmalate; Acetylenedicarboxylate; (R)-S-Lactoylglutathione; 2-Hydroxyethylenedicarboxylate; 2-(alpha-Hydroxyethyl)thiamine diphosphate; Acetyl adenylate; 2-Propylmalate; Enzyme N6-(lipoyl)lysine; Enzyme N6-(dihydrolipoyl)lysine; [Dihydrolipoyllysine-residue acetyltransferase] S-acetyldihydrolipoyllysine

This pathway is Pyruvate metabolism - Bartonella sp. JB63.
KEGG pathway barj00620
Class: Metabolism > Carbohydrate metabolism

[Modules complete in this genome]
- Pyruvate oxidation, pyruvate => acetyl-CoA (M00307)
- CAM (Crassulacean acid metabolism), light (M00169)

[Related pathways]
- Glycolysis / Gluconeogenesis; Citrate cycle (TCA cycle); Fatty acid biosynthesis; Alanine, aspartate and glutamate metabolism; Glycine, serine and threonine metabolism; Valine, leucine and isoleucine biosynthesis; Lysine biosynthesis; Glyoxylate and dicarboxylate metabolism; Propanoate metabolism; Nicotinate and nicotinamide metabolism
